One subsystem of Coprococcus comes ATCC 27758 (cgj-tang/MAMBO_MCMC_run), a genome-scale metabolic model of Coprococcus comes ATCC 27758: 161 reactions and 17 genes (part 1 of 2).
The model file names no subsystems; reactions are grouped by the subsystem or pathway that their identifiers have in BiGG, VMH, KEGG or MetaCyc, so a group may be only a fragment of its pathway.

1. 14-methyl-hexa-decanoyl-ACP[acyl-carrier-protein] transferase, EC 2.3.1.180
   14-methyl-hexa-decanoyl-ACP + Coenzyme A <=> acyl carrier protein + fa12coa,Anteiso-C17:0 CoA Anteisoheptadecanoyl-CoA  (cytosol)
   Genes: 0000000.0.peg.1943

2. 2-methylbutanoyl-CoA[acyl-carrier-protein] transferase, EC 2.3.1.180
   2-methylbutanoyl-CoA(4-) + acyl carrier protein <=> 2-methylbutanoyl-ACP,2-methylbutyryl-ACP + Coenzyme A  (cytosol)
   Genes: 0000000.0.peg.1943

3. 12-methyl-tetra-decanoyl-ACP[acyl-carrier-protein] transferase, EC 2.3.1.180
   12-methyl-tetra-decanoyl-ACP + Coenzyme A <=> acyl carrier protein + fa4coa,Anteiso-C15:0 CoA Anteisopentadecanoyl-CoA  (cytosol)
   Genes: 0000000.0.peg.1943

4. 2-methylpropionyl-CoA[acyl-carrier-protein] transferase, EC 2.3.1.180
   acyl carrier protein + isobutyryl-CoA(4-) <=> 2-methylpropionyl-ACP,isobutyryl-ACP + Coenzyme A  (cytosol)
   Genes: 0000000.0.peg.1943

5. 14-methyl-pentadecanoyl-ACP[acyl-carrier-protein] transferase, EC 2.3.1.180
   14-methyl-pentadecanoyl-ACP + Coenzyme A <=> acyl carrier protein + fa6coa,Iso-C16:0 CoA Isohexadecanoyl-CoA  (cytosol)
   Genes: 0000000.0.peg.1943

6. 15-methyl-hexa-decanoyl-ACP[acyl-carrier-protein] transferase, EC 2.3.1.180
   15-methyl-hexa-decanoyl-ACP + Coenzyme A <=> acyl carrier protein + fa11coa, Iso-C17:0 CoA Isoheptadecanoyl-CoA  (cytosol)
   Genes: 0000000.0.peg.1943

7. 13-methyl-tetra-decanoyl-ACP[acyl-carrier-protein] transferase, EC 2.3.1.180
   13-methyl-tetra-decanoyl-ACP + Coenzyme A <=> acyl carrier protein + fa3coa,Iso-C15:0 CoA Isopentadecanoyl-CoA  (cytosol)
   Genes: 0000000.0.peg.1943

8. 12-methyl-tridecanoyl-ACP[acyl-carrier-protein] transferase, EC 2.3.1.180
   12-methyl-tridecanoyl-ACP + Coenzyme A <=> acyl carrier protein + fa1coa,Iso-C14:0 CoA Isotetradecanoyl-CoA  (cytosol)
   Genes: 0000000.0.peg.1943

9. 3-methylbutanoyl-CoA[acyl-carrier-protein] transferase, EC 2.3.1.180
   acyl carrier protein + Isovaleryl-CoA <=> 3-methylbutanoyl-ACP,isovaleryl-ACP + Coenzyme A  (cytosol)
   Genes: 0000000.0.peg.1943

10. hexadecanoyl-ACP[acyl-carrier-protein] transferase, EC 2.3.1.180
   Coenzyme A + Palmitoyl-ACP (n-C16:0ACP) <=> acyl carrier protein + Palmitoyl-CoA (n-C16:0CoA)  (cytosol)
   Genes: 0000000.0.peg.1943

11. stearyl-ACP[acyl-carrier-protein] transferase, EC 2.3.1.180
   Coenzyme A + Octadecanoyl-ACP (n-C18:0ACP) <=> acyl carrier protein + Stearoyl-CoA (n-C18:0CoA)  (cytosol)
   Genes: 0000000.0.peg.1943

12. tetradecanoyl-ACP[acyl-carrier-protein] transferase, EC 2.3.1.180
   Coenzyme A + Myristoyl-ACP (n-C14:0ACP) <=> acyl carrier protein + Tetradecanoyl-CoA (n-C14:0CoA)  (cytosol)
   Genes: 0000000.0.peg.1943

13. myristoyl-1-acylglycerol-3-phosphate O-acyltransferase, EC 2.3.1.51
   1-tetradecanoyl-sn-glycerol 3-phosphate + Tetradecanoyl-CoA (n-C14:0CoA) => Coenzyme A + 1,2-ditetradecanoyl-sn-glycerol 3-phosphate  (cytosol)
   Genes: 0000000.0.peg.1333 or 0000000.0.peg.239

14. CDP-diacylglycerol synthetase (n-C14:0), EC 2.7.7.41
   CTP + proton + 1,2-ditetradecanoyl-sn-glycerol 3-phosphate => CDP-1,2-ditetradecanoylglycerol + Diphosphate  (cytosol)
   Genes: 0000000.0.peg.1753

15. Phosphatidylglycerol synthase (n-C14:0), EC 2.7.8.5
   CDP-1,2-ditetradecanoylglycerol + Glycerol 3-phosphate => CMP + proton + Phosphatidylglycerophosphate (ditetradecanoyl, n-C14:0)  (cytosol)
   Genes: 0000000.0.peg.3028

16. Phosphatidylserine syntase (n-C14:0), EC 2.7.8.8
   CDP-1,2-ditetradecanoylglycerol + L-serine => CMP + proton + phosphatidylserine (ditetradecanoyl, n-C14:0)  (cytosol)
   Genes: 0000000.0.peg.1884

17. Phosphatidylserine decarboxylase (n-C14:0), EC 4.1.1.65
   proton + phosphatidylserine (ditetradecanoyl, n-C14:0) => carbon dioxide + phosphatidylethanolamine (ditetradecanoyl, n-C14:0)  (cytosol)
   Genes: 0000000.0.peg.1885

18. stearoyl-1-acylglycerol-3-phosphate O-acyltransferase, EC 2.3.1.51
   1-octadecanoyl-sn-glycerol 3-phosphate + Stearoyl-CoA (n-C18:0CoA) => Coenzyme A + 1,2-dioctadecanoyl-sn-glycerol 3-phosphate  (cytosol)
   Genes: 0000000.0.peg.1333 or 0000000.0.peg.239

19. CDP-diacylglycerol synthetase (n-C18:0), EC 2.7.7.41
   CTP + proton + 1,2-dioctadecanoyl-sn-glycerol 3-phosphate => CDP-1,2-dioctadecanoylglycerol + Diphosphate  (cytosol)
   Genes: 0000000.0.peg.1753

20. Phosphatidylglycerol synthase (n-C18:0), EC 2.7.8.5
   CDP-1,2-dioctadecanoylglycerol + Glycerol 3-phosphate => CMP + proton + Phosphatidylglycerophosphate (dioctadecanoyl, n-C18:0)  (cytosol)
   Genes: 0000000.0.peg.3028

21. Phosphatidylserine syntase (n-C18:0), EC 2.7.8.8
   CDP-1,2-dioctadecanoylglycerol + L-serine => CMP + proton + phosphatidylserine (dioctadecanoyl, n-C18:0)  (cytosol)
   Genes: 0000000.0.peg.1884

22. Phosphatidylserine decarboxylase (n-C18:0), EC 4.1.1.65
   proton + phosphatidylserine (dioctadecanoyl, n-C18:0) => carbon dioxide + phosphatidylethanolamine (dioctadecanoyl, n-C18:0)  (cytosol)
   Genes: 0000000.0.peg.1885

23. palmitoyl-1-acylglycerol-3-phosphate O-acyltransferase, EC 2.3.1.51
   1-hexadecanoyl-sn-glycerol 3-phosphate + Palmitoyl-CoA (n-C16:0CoA) => Coenzyme A + 1,2-dihexadecanoyl-sn-glycerol 3-phosphate  (cytosol)
   Genes: 0000000.0.peg.1333 or 0000000.0.peg.239

24. CDP-diacylglycerol synthetase (n-C16:0), EC 2.7.7.41
   CTP + proton + 1,2-dihexadecanoyl-sn-glycerol 3-phosphate => CDP-1,2-dihexadecanoylglycerol + Diphosphate  (cytosol)
   Genes: 0000000.0.peg.1753

25. Phosphatidylglycerol synthase (n-C16:0), EC 2.7.8.5
   CDP-1,2-dihexadecanoylglycerol + Glycerol 3-phosphate => CMP + proton + Phosphatidylglycerophosphate (dihexadecanoyl, n-C16:0)  (cytosol)
   Genes: 0000000.0.peg.3028

26. Phosphatidylserine syntase (n-C16:0), EC 2.7.8.8
   CDP-1,2-dihexadecanoylglycerol + L-serine => CMP + proton + phosphatidylserine (dihexadecanoyl, n-C16:0)  (cytosol)
   Genes: 0000000.0.peg.1884

27. Phosphatidylserine decarboxylase (n-C16:0), EC 4.1.1.65
   proton + phosphatidylserine (dihexadecanoyl, n-C16:0) => carbon dioxide + phosphatidylethanolamine (dihexadecanoyl, n-C16:0)  (cytosol)
   Genes: 0000000.0.peg.1885

28. isotetradecanoyl-1-acylglycerol-3-phosphate O-acyltransferase, EC 2.3.1.51
   1-isotetradecanoyl-sn-glycerol 3-phosphate (12-methyl-tridecanoyl, iso-C14) + fa1coa,Iso-C14:0 CoA Isotetradecanoyl-CoA => Coenzyme A + proton + 1,2-diisotetradecanoyl-sn-glycerol 3-phosphate (12-methyl-tridecanoyl, iso-C14)  (cytosol)
   Genes: 0000000.0.peg.1333 or 0000000.0.peg.239

29. isotetradecanoyl-phosphatidate cytidylyltransferase, EC 2.7.7.41
   CTP + proton + 1,2-diisotetradecanoyl-sn-glycerol 3-phosphate (12-methyl-tridecanoyl, iso-C14) => CDP-1,2-diisotetradecanoylglycerol (12-methyl-tridecanoyl, iso-C14) + Diphosphate  (cytosol)
   Genes: 0000000.0.peg.1753

30. isotetradecanoyl-CDPdiacylglycerolsn-glycerol-3-phosphate 3-phosphatidyltransferase, EC 2.7.8.5
   CDP-1,2-diisotetradecanoylglycerol (12-methyl-tridecanoyl, iso-C14) + Glycerol 3-phosphate => CMP + proton + Phosphatidylglycerophosphate (12-methyltridecanoyl, iso-C14)  (cytosol)
   Genes: 0000000.0.peg.3028

31. isotetradecanoyl-CDPdiacylglycerol-serine O-phosphatidyltransferase, EC 2.7.8.8
   CDP-1,2-diisotetradecanoylglycerol (12-methyl-tridecanoyl, iso-C14) + L-serine => CMP + proton + Phosphatidylserine (12-methyl-tridecanoyl, iso-C14)  (cytosol)
   Genes: 0000000.0.peg.1884

32. isotetradecanoyl-phosphatidylserine decarboxylase, EC 4.1.1.65
   proton + Phosphatidylserine (12-methyl-tridecanoyl, iso-C14) => carbon dioxide + Phosphatidylethanolamine (12-methyl-tridecanoyl, iso-C14)  (cytosol)
   Genes: 0000000.0.peg.1885

33. isotetradecanoyl-glycerol-3-phosphate O-acyltransferase, EC 2.3.1.15
   Glycerol 3-phosphate + proton + fa1coa,Iso-C14:0 CoA Isotetradecanoyl-CoA => 1-isotetradecanoyl-sn-glycerol 3-phosphate (12-methyl-tridecanoyl, iso-C14) + Coenzyme A  (cytosol)
   Genes: 0000000.0.peg.1682 and 0000000.0.peg.1683 and 0000000.0.peg.2937

34. isopentadecanoyl-1-acylglycerol-3-phosphate O-acyltransferase, EC 2.3.1.51
   1-isopentadecanoyl-sn-glycerol 3-phosphate (13-methyl-tetradecanoyl, iso-C15) + fa3coa,Iso-C15:0 CoA Isopentadecanoyl-CoA => Coenzyme A + proton + 1,2-diisopentadecanoyl-sn-glycerol 3-phosphate (13-methyl-tetradecanoyl, iso-C15)  (cytosol)
   Genes: 0000000.0.peg.1333 or 0000000.0.peg.239

35. isopentadecanoyl-phosphatidate cytidylyltransferase, EC 2.7.7.41
   CTP + proton + 1,2-diisopentadecanoyl-sn-glycerol 3-phosphate (13-methyl-tetradecanoyl, iso-C15) => CDP-1,2-diisopentadecanoylglycerol (13-methyl-tetradecanoyl, iso-C15) + Diphosphate  (cytosol)
   Genes: 0000000.0.peg.1753

36. isopentadecanoyl-CDPdiacylglycerolsn-glycerol-3-phosphate 3-phosphatidyltransferase, EC 2.7.8.5
   CDP-1,2-diisopentadecanoylglycerol (13-methyl-tetradecanoyl, iso-C15) + Glycerol 3-phosphate => CMP + proton + Phosphatidylglycerophosphate (13-methyltetradecanoyl, iso-C15)  (cytosol)
   Genes: 0000000.0.peg.3028

37. isopentadecanoyl-CDPdiacylglycerol-serine O-phosphatidyltransferase, EC 2.7.8.8
   CDP-1,2-diisopentadecanoylglycerol (13-methyl-tetradecanoyl, iso-C15) + L-serine => CMP + proton + Phosphatidylserine (13-methyl-tetradecanoyl, iso-C15)  (cytosol)
   Genes: 0000000.0.peg.1884

38. isopentadecanoyl-phosphatidylserine decarboxylase, EC 4.1.1.65
   proton + Phosphatidylserine (13-methyl-tetradecanoyl, iso-C15) => carbon dioxide + Phosphatidylethanolamine (13-methyl-tetradecanoyl, iso-C15)  (cytosol)
   Genes: 0000000.0.peg.1885

39. isopentadecanoyl-glycerol-3-phosphate O-acyltransferase, EC 2.3.1.15
   Glycerol 3-phosphate + proton + fa3coa,Iso-C15:0 CoA Isopentadecanoyl-CoA => 1-isopentadecanoyl-sn-glycerol 3-phosphate (13-methyl-tetradecanoyl, iso-C15) + Coenzyme A  (cytosol)
   Genes: 0000000.0.peg.1682 and 0000000.0.peg.1683 and 0000000.0.peg.2937

40. isoheptadecanoyl-1-acylglycerol-3-phosphate O-acyltransferase, EC 2.3.1.51
   1-isoheptadecanoyl-sn-glycerol 3-phosphate (15-methyl-hexadecanoyl, iso-C17) + fa11coa, Iso-C17:0 CoA Isoheptadecanoyl-CoA => Coenzyme A + 1,2-diisoheptadecanoyl-sn-glycerol 3-phosphate (15-methyl-hexadecanoyl, iso-C17)  (cytosol)
   Genes: 0000000.0.peg.1333 or 0000000.0.peg.239

41. isoheptadecanoyl-phosphatidate cytidylyltransferase, EC 2.7.7.41
   CTP + proton + 1,2-diisoheptadecanoyl-sn-glycerol 3-phosphate (15-methyl-hexadecanoyl, iso-C17) => CDP-1,2-diisoheptadecanoylglycerol (15-methyl-hexadecanoyl, iso-C17) + Diphosphate  (cytosol)
   Genes: 0000000.0.peg.1753

42. isoheptadecanoyl-CDPdiacylglycerolsn-glycerol-3-phosphate 3-phosphatidyltransferase, EC 2.7.8.5
   CDP-1,2-diisoheptadecanoylglycerol (15-methyl-hexadecanoyl, iso-C17) + Glycerol 3-phosphate => CMP + proton + Phosphatidylglycerophosphate (15-methyl-hexadecanoyl, iso-C17)  (cytosol)
   Genes: 0000000.0.peg.3028

43. isoheptadecanoyl-CDPdiacylglycerol-serine O-phosphatidyltransferase, EC 2.7.8.8
   CDP-1,2-diisoheptadecanoylglycerol (15-methyl-hexadecanoyl, iso-C17) + L-serine => CMP + proton + Phosphatidylserine (15-methyl-hexadecanoyl, iso-C17)  (cytosol)
   Genes: 0000000.0.peg.1884

44. isoheptadecanoyl-phosphatidylserine decarboxylase, EC 4.1.1.65
   proton + Phosphatidylserine (15-methyl-hexadecanoyl, iso-C17) => carbon dioxide + Phosphatidylethanolamine (15-methyl-hexadecanoyl, iso-C17)  (cytosol)
   Genes: 0000000.0.peg.1885

45. isoheptadecanoyl-glycerol-3-phosphate O-acyltransferase, EC 2.3.1.15
   Glycerol 3-phosphate + fa11coa, Iso-C17:0 CoA Isoheptadecanoyl-CoA => 1-isoheptadecanoyl-sn-glycerol 3-phosphate (15-methyl-hexadecanoyl, iso-C17) + Coenzyme A  (cytosol)
   Genes: 0000000.0.peg.1682 and 0000000.0.peg.1683 and 0000000.0.peg.2937

46. isohexadecanoyl-1-acylglycerol-3-phosphate O-acyltransferase, EC 2.3.1.51
   1-isohexadecanoyl-sn-glycerol 3-phosphate (14-methyl-pentadecanoyl, iso-C16) + fa6coa,Iso-C16:0 CoA Isohexadecanoyl-CoA => Coenzyme A + proton + 1,2-diisohexadecanoyl-sn-glycerol 3-phosphate (14-methyl-pentadecanoyl, iso-C16)  (cytosol)
   Genes: 0000000.0.peg.1333 or 0000000.0.peg.239

47. isohexadecanoyl-phosphatidate cytidylyltransferase, EC 2.7.7.41
   CTP + proton + 1,2-diisohexadecanoyl-sn-glycerol 3-phosphate (14-methyl-pentadecanoyl, iso-C16) => CDP-1,2-diisohexadecanoylglycerol (14-methyl-pentadecanoyl, iso-C16) + Diphosphate  (cytosol)
   Genes: 0000000.0.peg.1753

48. isohexadecanoyl-CDPdiacylglycerolsn-glycerol-3-phosphate 3-phosphatidyltransferase, EC 2.7.8.5
   CDP-1,2-diisohexadecanoylglycerol (14-methyl-pentadecanoyl, iso-C16) + Glycerol 3-phosphate => CMP + proton + Phosphatidylglycerophosphate (14-methylpentadecanoyl, iso-C16)  (cytosol)
   Genes: 0000000.0.peg.3028

49. isohexadecanoyl-CDPdiacylglycerol-serine O-phosphatidyltransferase, EC 2.7.8.8
   CDP-1,2-diisohexadecanoylglycerol (14-methyl-pentadecanoyl, iso-C16) + L-serine => CMP + proton + Phosphatidylserine (14-methyl-pentadecanoyl, iso-C16)  (cytosol)
   Genes: 0000000.0.peg.1884

50. isohexadecanoyl-phosphatidylserine decarboxylase, EC 4.1.1.65
   proton + Phosphatidylserine (14-methyl-pentadecanoyl, iso-C16) => carbon dioxide + Phosphatidylethanolamine (14-methyl-pentadecanoyl, iso-C16)  (cytosol)
   Genes: 0000000.0.peg.1885

51. isohexadecanoyl-glycerol-3-phosphate O-acyltransferase, EC 2.3.1.15
   Glycerol 3-phosphate + proton + fa6coa,Iso-C16:0 CoA Isohexadecanoyl-CoA => 1-isohexadecanoyl-sn-glycerol 3-phosphate (14-methyl-pentadecanoyl, iso-C16) + Coenzyme A  (cytosol)
   Genes: 0000000.0.peg.1682 and 0000000.0.peg.1683 and 0000000.0.peg.2937

52. anteisopentadecanoyl-1-acylglycerol-3-phosphate O-acyltransferase, EC 2.3.1.51
   1-anteisopentadecanoyl-sn-glycerol 3-phosphate (12-methyl-tetradecanoyl, anteiso-C15) + fa4coa,Anteiso-C15:0 CoA Anteisopentadecanoyl-CoA => Coenzyme A + proton + 1,2-dianteisopentadecanoyl-sn-glycerol 3-phosphate (12-methyl-tetradecanoyl, anteiso-C15)  (cytosol)
   Genes: 0000000.0.peg.1333 or 0000000.0.peg.239

53. anteisopentadecanoyl-phosphatidate cytidylyltransferase, EC 2.7.7.41
   CTP + proton + 1,2-dianteisopentadecanoyl-sn-glycerol 3-phosphate (12-methyl-tetradecanoyl, anteiso-C15) => CDP-1,2-dianteisopentadecanoylglycerol (12-methyl-tetradecanoyl, anteiso-C15) + Diphosphate  (cytosol)
   Genes: 0000000.0.peg.1753

54. anteisopentadecanoyl-CDPdiacylglycerolsn-glycerol-3-phosphate 3-phosphatidyltransferase, EC 2.7.8.5
   CDP-1,2-dianteisopentadecanoylglycerol (12-methyl-tetradecanoyl, anteiso-C15) + Glycerol 3-phosphate => CMP + proton + Phosphatidylglycerophosphate (12-methyl-tetradecanoyl, anteiso-C15)  (cytosol)
   Genes: 0000000.0.peg.3028

55. anteisopentadecanoyl-CDPdiacylglycerol-serine O-phosphatidyltransferase, EC 2.7.8.8
   CDP-1,2-dianteisopentadecanoylglycerol (12-methyl-tetradecanoyl, anteiso-C15) + L-serine => CMP + proton + Phosphatidylserine (12-methyl-tetradecanoyl, anteiso-C15)  (cytosol)
   Genes: 0000000.0.peg.1884

56. anteisopentadecanoyl-phosphatidylserine decarboxylase, EC 4.1.1.65
   proton + Phosphatidylserine (12-methyl-tetradecanoyl, anteiso-C15) => carbon dioxide + Phosphatidylethanolamine (12-methyl-tetradecanoyl, anteiso-C15)  (cytosol)
   Genes: 0000000.0.peg.1885

57. anteisopentadecanoyl-glycerol-3-phosphate O-acyltransferase, EC 2.3.1.15
   fa4coa,Anteiso-C15:0 CoA Anteisopentadecanoyl-CoA + Glycerol 3-phosphate + proton => 1-anteisopentadecanoyl-sn-glycerol 3-phosphate (12-methyl-tetradecanoyl, anteiso-C15) + Coenzyme A  (cytosol)
   Genes: 0000000.0.peg.1682 and 0000000.0.peg.1683 and 0000000.0.peg.2937

58. anteisoheptadecanoyl-1-acylglycerol-3-phosphate O-acyltransferase, EC 2.3.1.51
   1-anteisoheptadecanoyl-sn-glycerol 3-phosphate (14-methyl-hexadecanoyl, anteiso-C17) + fa12coa,Anteiso-C17:0 CoA Anteisoheptadecanoyl-CoA => Coenzyme A + 1,2-dianteisoheptadecanoyl-sn-glycerol 3-phosphate (14-methyl-hexadecanoyl, anteiso-C17)  (cytosol)
   Genes: 0000000.0.peg.1333 or 0000000.0.peg.239

59. anteisoheptadecanoyl-phosphatidate cytidylyltransferase, EC 2.7.7.41
   CTP + proton + 1,2-dianteisoheptadecanoyl-sn-glycerol 3-phosphate (14-methyl-hexadecanoyl, anteiso-C17) => CDP-1,2-dianteisoheptadecanoylglycerol (14-methyl-hexadecanoyl, anteiso-C17) + Diphosphate  (cytosol)
   Genes: 0000000.0.peg.1753

60. anteisoheptadecanoyl-CDPdiacylglycerolsn-glycerol-3-phosphate 3-phosphatidyltransferase, EC 2.7.8.5
   CDP-1,2-dianteisoheptadecanoylglycerol (14-methyl-hexadecanoyl, anteiso-C17) + Glycerol 3-phosphate => CMP + proton + Phosphatidylglycerophosphate (14-methyl-hexadecanoyl, anteiso-C17)  (cytosol)
   Genes: 0000000.0.peg.3028

61. anteisoheptadecanoyl-CDPdiacylglycerol-serine O-phosphatidyltransferase, EC 2.7.8.8
   CDP-1,2-dianteisoheptadecanoylglycerol (14-methyl-hexadecanoyl, anteiso-C17) + L-serine => CMP + proton + Phosphatidylserine (14-methyl-hexadecanoyl, anteiso-C17)  (cytosol)
   Genes: 0000000.0.peg.1884

62. anteisoheptadecanoyl-phosphatidylserine decarboxylase, EC 4.1.1.65
   proton + Phosphatidylserine (14-methyl-hexadecanoyl, anteiso-C17) => carbon dioxide + Phosphatidylethanolamine (14-methyl-hexadecanoyl, anteiso-C17)  (cytosol)
   Genes: 0000000.0.peg.1885

63. anteisoheptadecanoyl-glycerol-3-phosphate O-acyltransferase, EC 2.3.1.15
   fa12coa,Anteiso-C17:0 CoA Anteisoheptadecanoyl-CoA + Glycerol 3-phosphate => 1-anteisoheptadecanoyl-sn-glycerol 3-phosphate (14-methyl-hexadecanoyl, anteiso-C17) + Coenzyme A  (cytosol)
   Genes: 0000000.0.peg.1682 and 0000000.0.peg.1683 and 0000000.0.peg.2937

64. myristoyl-cardiolipin synthase, EC 2.7.8.-
   2 Phosphatidylglycerol (ditetradecanoyl, n-C14:0) <=> cardiolipin (tetratetradecanoyl, n-C14:0) + Glycerol  (cytosol)
   Genes: 0000000.0.peg.1409 or 0000000.0.peg.2846

65. palmitoyl-cardiolipin synthase, EC 2.7.8.-
   2 Phosphatidylglycerol (dihexadecanoyl, n-C16:0) <=> cardiolipin (tetrahexadecanoyl, n-C16:0) + Glycerol  (cytosol)
   Genes: 0000000.0.peg.1409 or 0000000.0.peg.2846

66. stearoyl-cardiolipin synthase, EC 2.7.8.-
   2 Phosphatidylglycerol (dioctadecanoyl, n-C18:0) <=> cardiolipin (tetraoctadecanoyl, n-C18:0) + Glycerol  (cytosol)
   Genes: 0000000.0.peg.1409 or 0000000.0.peg.2846

67. anteisopentadecanoyl-cardiolipin synthase, EC 2.7.8.-
   2 Phosphatidylglycerol (12-methyl-tetradecanoyl, anteiso-C15) <=> cardiolipin (12-methyl-tetradecanoyl, anteiso-C15) + Glycerol  (cytosol)
   Genes: 0000000.0.peg.1409 or 0000000.0.peg.2846

68. anteisoheptadecanoyl-cardiolipin synthase, EC 2.7.8.-
   2 Phosphatidylglycerol (14-methyl-hexadecanoyl, anteiso-C17) <=> cardiolipin (14-methyl-hexadecanoyl, anteiso-C17) + Glycerol  (cytosol)
   Genes: 0000000.0.peg.1409 or 0000000.0.peg.2846

69. isotetradecanoyl-cardiolipin synthase, EC 2.7.8.-
   2 Phosphatidylglycerol (12-methyltridecanoyl, iso-C14) <=> cardiolipin (12-methyl-tridecanoyl, iso-C14) + Glycerol  (cytosol)
   Genes: 0000000.0.peg.1409 or 0000000.0.peg.2846

70. isopentadecanoyl-cardiolipin synthase, EC 2.7.8.-
   2 Phosphatidylglycerol (13-methyltetradecanoyl, iso-C15) <=> cardiolipin (13-methyl-tetradecanoyl, iso-C15) + Glycerol  (cytosol)
   Genes: 0000000.0.peg.1409 or 0000000.0.peg.2846

71. isohexadecanoyl-cardiolipin synthase, EC 2.7.8.-
   2 Phosphatidylglycerol (14-methylpentadecanoyl, iso-C16) <=> cardiolipin (14-methyl-pentadecanoyl, iso-C16) + Glycerol  (cytosol)
   Genes: 0000000.0.peg.1409 or 0000000.0.peg.2846

72. isoheptadecanoyl-cardiolipin synthase, EC 2.7.8.-
   2 Phosphatidylglycerol (15-methyl-hexadecanoyl, iso-C17) <=> cardiolipin (15-methyl-hexadecanoyl, iso-C17) + Glycerol  (cytosol)
   Genes: 0000000.0.peg.1409 or 0000000.0.peg.2846

73. diacylglycerol kinase (n-C12:0), EC 2.7.1.107
   1,2-Diacyl-sn-glycerol (didodecanoyl, n-C12:0) + ATP => ADP + proton + 1,2-didodecanoyl-sn-glycerol 3-phosphate  (cytosol)
   Genes: 0000000.0.peg.450

74. CDP-diacylglycerol synthetase (n-C12:0), EC 2.7.7.41
   CTP + proton + 1,2-didodecanoyl-sn-glycerol 3-phosphate => CDP-1,2-didodecanoylglycerol + Diphosphate  (cytosol)
   Genes: 0000000.0.peg.1753

75. Phosphatidylglycerol synthase (n-C12:0), EC 2.7.8.5
   CDP-1,2-didodecanoylglycerol + Glycerol 3-phosphate => CMP + proton + Phosphatidylglycerophosphate (didodecanoyl, n-C12:0)  (cytosol)
   Genes: 0000000.0.peg.3028

76. Phosphatidylserine syntase (n-C12:0), EC 2.7.8.8
   CDP-1,2-didodecanoylglycerol + L-serine => CMP + proton + phosphatidylserine (didodecanoyl, n-C12:0)  (cytosol)
   Genes: 0000000.0.peg.1884

77. Phosphatidylserine decarboxylase (n-C12:0), EC 4.1.1.65
   proton + phosphatidylserine (didodecanoyl, n-C12:0) => carbon dioxide + phosphatidylethanolamine (didodecanoyl, n-C12:0)  (cytosol)
   Genes: 0000000.0.peg.1885

Subsystem: Glycerophospholipid metabolism